Serinicoccus-marinus (paromita98/RECONSTRUCTION-OF-GENOME-SCALE-METABOLIC-MODEL): adenine and adenosine salvage V
Organism: Serinicoccus marinus
13 reactions and 3 genes.

- H2O + H+ + Adenosine → NH3 + Inosine in the cytosol. Adenosine aminohydrolase (EC 3.5.4.4), encoded by NZ_CP043808_1_2291045_2289915. KEGG R01560; MetaNetX MNXR95432.
- Phosphate + Inosine ⇌ Ribose 1-phosphate + HYXN in the cytosol. inosine:phosphate alpha-D-ribosyltransferase (EC 2.4.2.1), encoded by NZ_CP043808_1_244614_243925. KEGG R01863; MetaNetX MNXR103347.
- Phosphate + Deoxyinosine ⇌ HYXN + deoxyribose-1-phosphate in the cytosol. Deoxyinosine:orthophosphate ribosyltransferase (EC 2.4.2.2, 2.4.2.4), encoded by NZ_CP043808_1_2293569_2292340 or NZ_CP043808_1_244614_243925. KEGG R02748; MetaNetX MNXR103348.
- Phosphate + Deoxyguanosine ⇌ Guanine + deoxyribose-1-phosphate in the cytosol. Deoxyguanosine:orthophosphate ribosyltransferase (EC 2.4.2.2, 2.4.2.4), encoded by NZ_CP043808_1_2293569_2292340 or NZ_CP043808_1_244614_243925. KEGG R01969; MetaNetX MNXR103346.
- Phosphate + Guanosine ⇌ Ribose 1-phosphate + Guanine in the cytosol. guanosine:phosphate alpha-D-ribosyltransferase (EC 2.4.2.1), encoded by NZ_CP043808_1_244614_243925. KEGG R02147; MetaNetX MNXR103345.
- Phosphate + Adenosine ⇌ Adenine + Ribose 1-phosphate in the cytosol. Adenosine:phosphate alpha-D-ribosyltransferase (EC 2.4.2.1), encoded by NZ_CP043808_1_244614_243925. KEGG R01561; MetaNetX MNXR103343.
- Phosphate + Deoxyadenosine ⇌ Adenine + deoxyribose-1-phosphate in the cytosol. Deoxyadenosine:orthophosphate ribosyltransferase (EC 2.4.2.1), encoded by NZ_CP043808_1_244614_243925. KEGG R02557; MetaNetX MNXR103344.
- Phosphate + Deoxyuridine ⇌ Uracil + deoxyribose-1-phosphate in the cytosol. deoxyuridine:orthophosphate 2-deoxy-D-ribosyltransferase (EC 2.4.2.2, 2.4.2.4), encoded by NZ_CP043808_1_2293569_2292340 or NZ_CP043808_1_244614_243925. KEGG R02484; MetaNetX MNXR97818.
- Phosphate + Nebularine ⇌ Ribose 1-phosphate + Purine in the cytosol. purine-nucleoside:phosphate ribosyltransferase (EC 2.4.2.1), encoded by NZ_CP043808_1_244614_243925. KEGG R08368; MetaNetX MNXR103350.
- Phosphate + N-Ribosylnicotinamide → H+ + Nicotinamide + Ribose 1-phosphate in the cytosol. N-Ribosylnicotinamide:orthophosphate ribosyltransferase (EC 2.4.2.1), encoded by NZ_CP043808_1_244614_243925. KEGG R02294; MetaNetX MNXR103048.
- Phosphate + Nicotinate D-ribonucleoside → H+ + Ribose 1-phosphate + Niacin in the cytosol. Nicotinate D-ribonucleoside:orthophosphate ribosyltransferase (EC 2.4.2.1), encoded by NZ_CP043808_1_244614_243925. KEGG R02295; MetaNetX MNXR102011.
- Phosphate + Xanthosine → Ribose 1-phosphate + XAN in the cytosol. Xanthosine:orthophosphate ribosyltransferase (EC 2.4.2.1), encoded by NZ_CP043808_1_244614_243925. KEGG R02297; MetaNetX MNXR103349.
- H2O + H+ + Deoxyadenosine → NH3 + Deoxyinosine in the cytosol. Deoxyadenosine aminohydrolase (EC 3.5.4.4), encoded by NZ_CP043808_1_2291045_2289915. KEGG R02556; MetaNetX MNXR97076.

Genes: NZ_CP043808_1_2291045_2289915, NZ_CP043808_1_244614_243925, NZ_CP043808_1_2293569_2292340